One subsystem of Path2Models BMID000000141206, a genome-scale metabolic model of Bacillus subtilis subsp. spizizenii (strain ATCC 23059 / NRRL B-14472 / W23): 28 reactions and 37 genes.
The model assigns no subsystems; reactions are grouped by the KEGG pathway of their KEGG reaction, so a group may be only a fragment of its pathway. Arrows are two-way because the pipeline did not curate directions.

1. ATP:L-aspartate 4-phosphotransferase, EC 2.7.2.4
   ATP + L-aspartate(1-) <-> 4-phosphonato-L-aspartic acid(2-) + ADP  (intracellular)
   Genes: BSUW23_01960 or BSUW23_08630 or BSUW23_13815

2. L-Aspartate-4-semialdehyde:NADP+ oxidoreductase (phosphorylating), EC 1.2.1.11
   H(+) + 4-phosphonato-L-aspartic acid(2-) + NADPH <-> L-aspartate 4-semialdehyde + NADP(+) + phosphate  (intracellular)
   Genes: BSUW23_08625

3. L-Homoserine:NAD+ oxidoreductase, EC 1.1.1.3
   H(+) + NADH(2-) + L-aspartate 4-semialdehyde <-> L-homoserine zwitterion + NAD(+)  (intracellular)
   Genes: BSUW23_15730

4. ATP:L-homoserine O-phosphotransferase, EC 2.7.1.39
   H(+) + O-phosphonato-L-homoserine(2-) + ADP <-> ATP + L-homoserine zwitterion  (intracellular)
   Genes: BSUW23_15720

5. L-homoserine:NADP+ oxidoreductase, EC 1.1.1.3
   H(+) + L-aspartate 4-semialdehyde + NADPH <-> L-homoserine zwitterion + NADP(+)  (intracellular)
   Genes: BSUW23_15730

6. p-Cumic alcohol:NADP+ oxidoreductase, EC 1.2.1.8
   H2O + betaine aldehyde + NADP(+) <-> 2 H(+) + betaine + NADPH  (intracellular)
   Genes: BSUW23_15080

7. p-cumic alcohol:NAD+ oxidoreductase, EC 1.2.1.3, 1.2.1.8
   H2O + betaine aldehyde + NAD(+) <-> 2 H(+) + NADH(2-) + betaine  (intracellular)
   Genes: BSUW23_15080

8. Trimethylaminoacetate:L-homosysteine S-methyltransferase, EC 2.1.1.5
   homocysteine zwitterion + betaine <-> N,N-dimethylglycine zwitterion + L-methionine zwitterion  (intracellular)
   Genes: BSUW23_01225 or BSUW23_05580 or BSUW23_06760 or BSUW23_19315

9. 3-Phospho-D-glycerate:NAD+ 2-oxidoreductase, EC 1.1.1.95
   H(+) + NADH(2-) + 3-phospho-hydroxypyruvate <-> 3-phospho-D-glycerate + NAD(+)  (intracellular)
   Genes: BSUW23_09900 or BSUW23_11330

10. 2-Phospho-D-glycerate 2,3-phosphomutase, EC 5.4.2.1, 5.4.2.4
   3-phospho-D-glycerate <-> 2-phospho-D-glycerate  (intracellular)
   Genes: BSUW23_06755 or BSUW23_16655

11. ATP:(R)-glycerate 3-phosphotransferase, EC 2.7.1.31
   H(+) + 3-phospho-D-glycerate + ADP <-> D-glycerate + ATP  (intracellular)
   Genes: BSUW23_19965

12. L-threonine:NAD+ oxidoreductase, EC 1.1.1.103
   2 H(+) + NADH(2-) + L-2-amino-3-oxobutanoate <-> L-threonine zwitterion + NAD(+)  (intracellular)
   Genes: BSUW23_08735

13. dihydrolipoylprotein:NAD+ oxidoreductase, EC 1.8.1.4
   H(+) + NADH(2-) + lipoylprotein <-> dihydrolipoylprotein + NAD(+)  (intracellular)
   Genes: BSUW23_04105 or BSUW23_07515 or BSUW23_11895

14. S-aminomethyldihydrolipoylprotein:(6S)-tetrahydrofolate aminomethyltransferase (ammonia-forming), EC 2.1.2.10
   NH4(+) + dihydrolipoylprotein + (6R)-5,10-methylenetetrahydrofolate <-> (6S)-5,6,7,8-tetrahydrofolate + S(8)-aminomethyldihydrolipoylprotein  (intracellular)
   Genes: BSUW23_12165 or BSUW23_18210

15. glycine:lipoylprotein oxidoreductase (decarboxylating and acceptor-aminomethylating), EC 1.4.4.2
   CO(2) + S(8)-aminomethyldihydrolipoylprotein <-> glycine + lipoylprotein  (intracellular)
   Genes: BSUW23_12155 or BSUW23_12160

16. 5,10-Methylenetetrahydrofolate:glycine hydroxymethyltransferase, EC 2.1.2.1
   (6R)-5,10-methylenetetrahydrofolate + H2O + glycine <-> L-serine + (6S)-5,6,7,8-tetrahydrofolate  (intracellular)
   Genes: BSUW23_18210 or BSUW23_12165

17. L-serine ammonia-lyase, EC 4.2.1.13, 4.3.1.15, 4.3.1.17, 4.3.1.19
   NH4(+) + pyruvate <-> L-serine  (intracellular)
   Genes: BSUW23_08155 or BSUW23_08160 or BSUW23_10650

18. CDP-diacylglycerol:L-serine 3-phosphatidyltransferase, EC 2.7.8.8
   H(+) + CMP + 3-sn-phosphatidyl-L-serine <-> a CDP-diacylglycerol + L-serine  (intracellular)
   Genes: BSUW23_01155

19. L-serine hydro-lyase [adding 1-C-(indol-3-yl)glycerol 3-phosphate; L-tryptophan and glyceraldehyde-3-phosphate-forming], EC 4.2.1.20
   H2O + D-glyceraldehyde 3-phosphate + L-tryptophan zwitterion <-> L-serine + (1S,2R)-1-C-(indol-3-yl)glycerol 3-phosphate(2-)  (intracellular)
   Genes: BSUW23_11100 or BSUW23_11105

20. L-Serine:glyoxylate aminotransferase, EC 2.6.1.45
   L-serine + glyoxylate <-> glycine + 3-hydroxypyruvate  (intracellular)
   Genes: BSUW23_18210

21. Acetyl-CoA:glycine C-acetyltransferase, EC 2.3.1.29, 2.3.1.37
   H(+) + CoA + L-2-amino-3-oxobutanoate <-> acetyl-CoA(4-) + glycine  (intracellular)
   Genes: BSUW23_08740

22. R08557, EC 1.1.1.-, 1.1.1.1, 1.1.99.1
   H(+) + NADH(2-) + betaine aldehyde <-> NAD(+) + choline  (intracellular)
   Genes: BSUW23_15075

23. R08558, EC 1.1.1.-, 1.1.1.1
   H(+) + betaine aldehyde + NADPH <-> NADP(+) + choline  (intracellular)
   Genes: BSUW23_15075

24. L-threonine ammonia-lyase (2-oxobutanoate-forming), EC 4.3.1.19
   NH4(+) + 2-oxobutanoate <-> L-threonine zwitterion  (intracellular)
   Genes: BSUW23_10650

25. O-phospho-L-homoserine phosphate-lyase (adding water;L-threonine-forming), EC 4.2.3.1, 4.2.99.2
   O-phosphonato-L-homoserine(2-) + H2O <-> L-threonine zwitterion + phosphate  (intracellular)
   Genes: BSUW23_00970 or BSUW23_15725

26. 3-Phosphoserine:2-oxoglutarate aminotransferase, EC 2.6.1.52
   2-oxoglutarate + O-phospho-L-serine <-> 3-phospho-hydroxypyruvate + L-glutamate  (intracellular)
   Genes: BSUW23_05070

27. D-serine ammonia-lyase, EC 4.3.1.18
   NH4(+) + pyruvate <-> D-serine zwitterion  (intracellular)
   Genes: BSUW23_11725

28. aminoacetone:oxygen oxidoreductase(deaminating), EC 1.4.3.21, 1.4.3.4
   NH4(+) + hydrogen peroxide + methylglyoxal <-> ammonioacetone + H2O + dioxygen  (intracellular)
   Genes: BSUW23_10185

Genes: BSUW23_06755, BSUW23_16655, BSUW23_15080, BSUW23_19965, BSUW23_09900, BSUW23_11330, BSUW23_01960, BSUW23_08630, BSUW23_13815, BSUW23_05070, BSUW23_18210, BSUW23_12165, BSUW23_10650, BSUW23_00970, BSUW23_15725, BSUW23_08735, BSUW23_08740, BSUW23_08625, BSUW23_08155, BSUW23_08160, BSUW23_15720, BSUW23_12155, BSUW23_12160, BSUW23_15730, BSUW23_11725, BSUW23_10185, BSUW23_04105, BSUW23_07515, BSUW23_11895, BSUW23_15075, BSUW23_01155, BSUW23_11100, BSUW23_11105, BSUW23_01225, BSUW23_05580, BSUW23_06760, BSUW23_19315

Subsystem: Glycine, serine and threonine metabolism